Pathway: Base excision repair - Campylobacter coli RM4661
KEGG pathway ccy03410
Organism: Campylobacter coli RM4661 (Prokaryotes > Bacteria > Campylobacterota > Campylobacter)
Projected from a reference pathway through KEGG orthologs, so not all of it need apply to this organism.
Class: Genetic Information Processing > Replication and repair

[Genes]
YSS_08410: exodeoxyribonuclease III [K01142; EC 3.1.11.2]
YSS_06870: NAD-dependent DNA ligase LigA [K01972; EC 6.5.1.2]
YSS_00755: adenine glycosylase [K03575; EC 3.2.2.31]
YSS_00425: uracil-DNA glycosylase [K03648; EC 3.2.2.27]
YSS_00145: single-stranded-DNA-specific exonuclease [K07462; EC 3.1.-.-]
YSS_06830: endonuclease III [K10773; EC 3.2.2.-, 4.2.99.18]
YSS_04390: family 4 uracil-DNA glycosylase [K21929; EC 3.2.2.27]
